One subsystem of AGORA2 Escherichia coli O26 H11 str CVM10021, a genome-scale metabolic model of Escherichia coli O26 H11 str CVM10021, version 2.01: 191 reactions and 30 genes (part 1 of 2).

1. 14-methyl-hexa-decanoyl-ACP[acyl-carrier-protein] transferase, EC 2.3.1.180
   14-methyl-hexa-decanoyl-ACP + CoA <-> acyl carrier protein + fa12coa,Anteiso-C17:0 CoA Anteisoheptadecanoyl-CoA  (cytosol)
   Genes: BC55_RS05425

2. 2-methylbutanoyl-CoA[acyl-carrier-protein] transferase, EC 2.3.1.180
   2-methylbutanoyl-CoA(4-) + acyl carrier protein <-> 2-methylbutanoyl-ACP,2-methylbutyryl-ACP + CoA  (cytosol)
   Genes: BC55_RS05425

3. 12-methyl-tetra-decanoyl-ACP[acyl-carrier-protein] transferase, EC 2.3.1.180
   12-methyl-tetra-decanoyl-ACP + CoA <-> acyl carrier protein + fa4coa,Anteiso-C15:0 CoA Anteisopentadecanoyl-CoA  (cytosol)
   Genes: BC55_RS05425

4. 2-methylpropionyl-CoA[acyl-carrier-protein] transferase, EC 2.3.1.180
   acyl carrier protein + isobutyryl-CoA(4-) <-> 2-methylpropionyl-ACP,isobutyryl-ACP + CoA  (cytosol)
   Genes: BC55_RS05425

5. 14-methyl-pentadecanoyl-ACP[acyl-carrier-protein] transferase, EC 2.3.1.180
   14-methyl-pentadecanoyl-ACP + CoA <-> acyl carrier protein + fa6coa,Iso-C16:0 CoA Isohexadecanoyl-CoA  (cytosol)
   Genes: BC55_RS05425

6. 15-methyl-hexa-decanoyl-ACP[acyl-carrier-protein] transferase, EC 2.3.1.180
   15-methyl-hexa-decanoyl-ACP + CoA <-> acyl carrier protein + fa11coa, Iso-C17:0 CoA Isoheptadecanoyl-CoA  (cytosol)
   Genes: BC55_RS05425

7. 13-methyl-tetra-decanoyl-ACP[acyl-carrier-protein] transferase, EC 2.3.1.180
   13-methyl-tetra-decanoyl-ACP + CoA <-> acyl carrier protein + fa3coa,Iso-C15:0 CoA Isopentadecanoyl-CoA  (cytosol)
   Genes: BC55_RS05425

8. 12-methyl-tridecanoyl-ACP[acyl-carrier-protein] transferase, EC 2.3.1.180
   12-methyl-tridecanoyl-ACP + CoA <-> acyl carrier protein + fa1coa,Iso-C14:0 CoA Isotetradecanoyl-CoA  (cytosol)
   Genes: BC55_RS05425

9. 3-methylbutanoyl-CoA[acyl-carrier-protein] transferase, EC 2.3.1.180
   acyl carrier protein + Isovaleryl-CoA <-> 3-methylbutanoyl-ACP,isovaleryl-ACP + CoA  (cytosol)
   Genes: BC55_RS05425

10. hexadecanoyl-ACP[acyl-carrier-protein] transferase, EC 2.3.1.180
   CoA + Palmitoyl-ACP (n-C16:0ACP) <-> acyl carrier protein + Palmitoyl-CoA (n-C16:0CoA)  (cytosol)
   Genes: BC55_RS05425

11. stearyl-ACP[acyl-carrier-protein] transferase, EC 2.3.1.180
   CoA + Octadecanoyl-ACP (n-C18:0ACP) <-> acyl carrier protein + Stearoyl-CoA (n-C18:0CoA)  (cytosol)
   Genes: BC55_RS05425

12. tetradecanoyl-ACP[acyl-carrier-protein] transferase, EC 2.3.1.180
   CoA + Myristoyl-ACP (n-C14:0ACP) <-> acyl carrier protein + Tetradecanoyl-CoA (n-C14:0CoA)  (cytosol)
   Genes: BC55_RS05425

13. myristoyl-1-acylglycerol-3-phosphate O-acyltransferase, EC 2.3.1.51
   1-tetradecanoyl-sn-glycerol 3-phosphate + Tetradecanoyl-CoA (n-C14:0CoA) -> CoA + 1,2-ditetradecanoyl-sn-glycerol 3-phosphate  (cytosol)
   Genes: BC55_RS13645

14. CDP-diacylglycerol synthetase (n-C14:0), EC 2.7.7.41
   CTP + H+ + 1,2-ditetradecanoyl-sn-glycerol 3-phosphate -> CDP-1,2-ditetradecanoylglycerol + Diphosphate  (cytosol)
   Genes: BC55_RS23655 or BC55_RS17345

15. CDP-Diacylglycerol pyrophostatase (n-C14:0), EC 3.6.1.26
   CDP-1,2-ditetradecanoylglycerol + H2O -> CMP + 2 H+ + 1,2-ditetradecanoyl-sn-glycerol 3-phosphate  (cytosol)
   Genes: BC55_RS12755

16. Phosphatidylglycerol synthase (n-C14:0), EC 2.7.8.5
   CDP-1,2-ditetradecanoylglycerol + Glycerol 3-phosphate -> CMP + H+ + Phosphatidylglycerophosphate (ditetradecanoyl, n-C14:0)  (cytosol)
   Genes: BC55_RS17340 or BC55_RS18965

17. phosphatidylglycerol phosphate phosphatase (n-C14:0), EC 3.1.3.27
   H2O + Phosphatidylglycerophosphate (ditetradecanoyl, n-C14:0) -> Phosphatidylglycerol (ditetradecanoyl, n-C14:0) + phosphate  (cytosol)
   Genes: BC55_RS22190 or BC55_RS18115

18. myristoyl-cardiolipin synthase, EC 2.7.8.-
   2 Phosphatidylglycerol (ditetradecanoyl, n-C14:0) <-> cardiolipin (tetratetradecanoyl, n-C14:0) + Glycerol  (cytosol)
   Genes: BC55_RS06225 or BC55_RS02460

19. palmitoyl-cardiolipin synthase, EC 2.7.8.-
   2 Phosphatidylglycerol (dihexadecanoyl, n-C16:0) <-> cardiolipin (tetrahexadecanoyl, n-C16:0) + Glycerol  (cytosol)
   Genes: BC55_RS02460 or BC55_RS06225

20. stearoyl-cardiolipin synthase, EC 2.7.8.-
   2 Phosphatidylglycerol (dioctadecanoyl, n-C18:0) <-> cardiolipin (tetraoctadecanoyl, n-C18:0) + Glycerol  (cytosol)
   Genes: BC55_RS06225 or BC55_RS02460

21. anteisopentadecanoyl-cardiolipin synthase, EC 2.7.8.-
   2 Phosphatidylglycerol (12-methyl-tetradecanoyl, anteiso-C15) <-> cardiolipin (12-methyl-tetradecanoyl, anteiso-C15) + Glycerol  (cytosol)
   Genes: BC55_RS02460 or BC55_RS06225

22. anteisoheptadecanoyl-cardiolipin synthase, EC 2.7.8.-
   2 Phosphatidylglycerol (14-methyl-hexadecanoyl, anteiso-C17) <-> cardiolipin (14-methyl-hexadecanoyl, anteiso-C17) + Glycerol  (cytosol)
   Genes: BC55_RS02460 or BC55_RS06225

23. isotetradecanoyl-cardiolipin synthase, EC 2.7.8.-
   2 Phosphatidylglycerol (12-methyltridecanoyl, iso-C14) <-> cardiolipin (12-methyl-tridecanoyl, iso-C14) + Glycerol  (cytosol)
   Genes: BC55_RS02460 or BC55_RS06225

24. isopentadecanoyl-cardiolipin synthase, EC 2.7.8.-
   2 Phosphatidylglycerol (13-methyltetradecanoyl, iso-C15) <-> cardiolipin (13-methyl-tetradecanoyl, iso-C15) + Glycerol  (cytosol)
   Genes: BC55_RS02460 or BC55_RS06225

25. isohexadecanoyl-cardiolipin synthase, EC 2.7.8.-
   2 Phosphatidylglycerol (14-methylpentadecanoyl, iso-C16) <-> cardiolipin (14-methyl-pentadecanoyl, iso-C16) + Glycerol  (cytosol)
   Genes: BC55_RS06225 or BC55_RS02460

26. isoheptadecanoyl-cardiolipin synthase, EC 2.7.8.-
   2 Phosphatidylglycerol (15-methyl-hexadecanoyl, iso-C17) <-> cardiolipin (15-methyl-hexadecanoyl, iso-C17) + Glycerol  (cytosol)
   Genes: BC55_RS06225 or BC55_RS02460

27. Glycerol dehydrogenase, EC 1.1.1.6
   Glycerol + NAD+ -> glycerone + H+ + NADH  (cytosol)
   Genes: BC55_RS04595 or BC55_RS11800

28. Glycerol Kinase, EC 2.7.1.30
   ATP + Glycerol -> ADP + Glycerol 3-phosphate + H+  (cytosol)
   Genes: BC55_RS12795

29. glycerol-3-phosphate acyltransferase (C12:0), EC 2.3.1.15
   Dodecanoyl-ACP (n-C12:0ACP) + Glycerol 3-phosphate -> 1-acyl-sn-glycerol 3-phosphate(2-) + acyl carrier protein  (cytosol)
   Genes: BC55_RS26610 or (BC55_RS10295 and BC55_RS05415)

30. 1-tetradecanoyl-sn-glycerol 3-phosphate O-acyltransferase (n-C12:0), EC 2.3.1.51
   1-acyl-sn-glycerol 3-phosphate(2-) + Dodecanoyl-ACP (n-C12:0ACP) -> acyl carrier protein + 1,2-didodecanoyl-sn-glycerol 3-phosphate  (cytosol)
   Genes: BC55_RS13645

31. CDP-diacylglycerol synthetase (n-C12:0), EC 2.7.7.41
   CTP + H+ + 1,2-didodecanoyl-sn-glycerol 3-phosphate -> CDP-1,2-didodecanoylglycerol + Diphosphate  (cytosol)
   Genes: BC55_RS17345 or BC55_RS23655

32. CDP-Diacylglycerol pyrophostatase (n-C12:0), EC 3.6.1.26
   CDP-1,2-didodecanoylglycerol + H2O -> CMP + 2 H+ + 1,2-didodecanoyl-sn-glycerol 3-phosphate  (cytosol)
   Genes: BC55_RS12755

33. Phosphatidylglycerol synthase (n-C12:0), EC 2.7.8.5
   CDP-1,2-didodecanoylglycerol + Glycerol 3-phosphate -> CMP + H+ + Phosphatidylglycerophosphate (didodecanoyl, n-C12:0)  (cytosol)
   Genes: BC55_RS17340 or BC55_RS18965

34. phosphatidylglycerol phosphate phosphatase (n-C14:0), EC 3.1.3.27
   H2O + Phosphatidylglycerophosphate (didodecanoyl, n-C12:0) -> Phosphatidylglycerol (didodecanoyl, n-C12:0) + phosphate  (cytosol)
   Genes: BC55_RS22190 or BC55_RS18115

35. Phosphatidylserine syntase (n-C12:0), EC 2.7.8.8
   CDP-1,2-didodecanoylglycerol + L-serine -> CMP + H+ + phosphatidylserine (didodecanoyl, n-C12:0)  (cytosol)
   Genes: BC55_RS20780

36. Phosphatidylserine decarboxylase (n-C12:0), EC 4.1.1.65
   H+ + phosphatidylserine (didodecanoyl, n-C12:0) -> CO2 + phosphatidylethanolamine (didodecanoyl, n-C12:0)  (cytosol)
   Genes: BC55_RS15760

37. Lysophospholipase L1 (2-acylglycerophosphotidate, n-C12:0), EC 3.1.1.5
   1-acyl-sn-glycerol 3-phosphate(2-) + H2O -> laurate + Glycerol 3-phosphate + H+  (cytosol)
   Genes: BC55_RS21630

38. glycerol-3-phosphate acyltransferase (C14:0), EC 2.3.1.15
   Glycerol 3-phosphate + Myristoyl-ACP (n-C14:0ACP) -> 1-tetradecanoyl-sn-glycerol 3-phosphate + acyl carrier protein  (cytosol)
   Genes: BC55_RS26610 or (BC55_RS05415 and BC55_RS10295)

39. 1-tetradecanoyl-sn-glycerol 3-phosphate O-acyltransferase (n-C14:0), EC 2.3.1.51
   1-tetradecanoyl-sn-glycerol 3-phosphate + Myristoyl-ACP (n-C14:0ACP) -> acyl carrier protein + 1,2-ditetradecanoyl-sn-glycerol 3-phosphate  (cytosol)
   Genes: BC55_RS13645

40. Lysophospholipase L1 (2-acylglycerophosphotidate, n-C14:0), EC 3.1.1.5
   1-tetradecanoyl-sn-glycerol 3-phosphate + H2O -> Glycerol 3-phosphate + H+ + tetradecanoate (n-C14:0)  (cytosol)
   Genes: BC55_RS21630

41. glycerol-3-phosphate acyltransferase (C14:1), EC 2.3.1.15
   Glycerol 3-phosphate + cis-tetradec-7-enoyl-[acyl-carrier protein] (n-C14:1) -> 1-tetradec-7-enoyl-sn-glycerol 3-phosphate + acyl carrier protein  (cytosol)
   Genes: BC55_RS26610 or (BC55_RS10295 and BC55_RS05415)

42. 1-tetradec-7-enoyl-sn-glycerol 3-phosphate O-acyltransferase (n-C14:1), EC 2.3.1.51
   1-tetradec-7-enoyl-sn-glycerol 3-phosphate + cis-tetradec-7-enoyl-[acyl-carrier protein] (n-C14:1) -> acyl carrier protein + 1,2-ditetradec-7-enoyl-sn-glycerol 3-phosphate  (cytosol)
   Genes: BC55_RS13645

43. CDP-diacylglycerol synthetase (n-C14:1), EC 2.7.7.41
   CTP + H+ + 1,2-ditetradec-7-enoyl-sn-glycerol 3-phosphate -> CDP-1,2-ditetradec-7-enoylglycerol + Diphosphate  (cytosol)
   Genes: BC55_RS17345 or BC55_RS23655

44. CDP-Diacylglycerol pyrophostatase (n-C14:1), EC 3.6.1.26
   CDP-1,2-ditetradec-7-enoylglycerol + H2O -> CMP + 2 H+ + 1,2-ditetradec-7-enoyl-sn-glycerol 3-phosphate  (cytosol)
   Genes: BC55_RS12755

45. Phosphatidylglycerol synthase (n-C14:1), EC 2.7.8.5
   CDP-1,2-ditetradec-7-enoylglycerol + Glycerol 3-phosphate -> CMP + H+ + Phosphatidylglycerophosphate (ditetradec-7-enoyl, n-C14:1)  (cytosol)
   Genes: BC55_RS17340 or BC55_RS18965

46. phosphatidylglycerol phosphate phosphatase (n-C14:1), EC 3.1.3.27
   H2O + Phosphatidylglycerophosphate (ditetradec-7-enoyl, n-C14:1) -> Phosphatidylglycerol (ditetradec-7-enoyl, n-C14:1) + phosphate  (cytosol)
   Genes: BC55_RS22190 or BC55_RS18115

47. Phosphatidylserine syntase (n-C14:1), EC 2.7.8.8
   CDP-1,2-ditetradec-7-enoylglycerol + L-serine -> CMP + H+ + phosphatidylserine (ditetradec-7-enoyl, n-C14:1)  (cytosol)
   Genes: BC55_RS20780

48. Phosphatidylserine decarboxylase (n-C14:1), EC 4.1.1.65
   H+ + phosphatidylserine (ditetradec-7-enoyl, n-C14:1) -> CO2 + phosphatidylethanolamine (ditetradec-7-enoyl, n-C14:1)  (cytosol)
   Genes: BC55_RS15760

49. Lysophospholipase L1 (2-acylglycerophosphotidate, n-C14:1), EC 3.1.1.5
   1-tetradec-7-enoyl-sn-glycerol 3-phosphate + H2O -> Glycerol 3-phosphate + H+ + tetradecenoate (n-C14:1)  (cytosol)
   Genes: BC55_RS21630

50. glycerol-3-phosphate acyltransferase (C16:0), EC 2.3.1.15
   Glycerol 3-phosphate + Palmitoyl-ACP (n-C16:0ACP) -> 1-hexadecanoyl-sn-glycerol 3-phosphate + acyl carrier protein  (cytosol)
   Genes: BC55_RS26610 or (BC55_RS10295 and BC55_RS05415)

51. palmitoyl-1-acylglycerol-3-phosphate O-acyltransferase, EC 2.3.1.51
   1-hexadecanoyl-sn-glycerol 3-phosphate + Palmitoyl-CoA (n-C16:0CoA) -> CoA + 1,2-dihexadecanoyl-sn-glycerol 3-phosphate  (cytosol)
   Genes: BC55_RS13645

52. CDP-diacylglycerol synthetase (n-C16:0), EC 2.7.7.41
   CTP + H+ + 1,2-dihexadecanoyl-sn-glycerol 3-phosphate -> CDP-1,2-dihexadecanoylglycerol + Diphosphate  (cytosol)
   Genes: BC55_RS23655 or BC55_RS17345

53. CDP-Diacylglycerol pyrophostatase (n-C16:0), EC 3.6.1.26
   CDP-1,2-dihexadecanoylglycerol + H2O -> CMP + 2 H+ + 1,2-dihexadecanoyl-sn-glycerol 3-phosphate  (cytosol)
   Genes: BC55_RS12755

54. Phosphatidylglycerol synthase (n-C16:0), EC 2.7.8.5
   CDP-1,2-dihexadecanoylglycerol + Glycerol 3-phosphate -> CMP + H+ + Phosphatidylglycerophosphate (dihexadecanoyl, n-C16:0)  (cytosol)
   Genes: BC55_RS18965 or BC55_RS17340

55. phosphatidylglycerol phosphate phosphatase (n-C16:0), EC 3.1.3.27
   H2O + Phosphatidylglycerophosphate (dihexadecanoyl, n-C16:0) -> Phosphatidylglycerol (dihexadecanoyl, n-C16:0) + phosphate  (cytosol)
   Genes: BC55_RS22190 or BC55_RS18115

56. Phosphatidylserine syntase (n-C16:0), EC 2.7.8.8
   CDP-1,2-dihexadecanoylglycerol + L-serine -> CMP + H+ + phosphatidylserine (dihexadecanoyl, n-C16:0)  (cytosol)
   Genes: BC55_RS20780

57. Phosphatidylserine decarboxylase (n-C16:0), EC 4.1.1.65
   H+ + phosphatidylserine (dihexadecanoyl, n-C16:0) -> CO2 + phosphatidylethanolamine (dihexadecanoyl, n-C16:0)  (cytosol)
   Genes: BC55_RS15760

58. 1-hexadecanoyl-sn-glycerol 3-phosphate O-acyltransferase (n-C16:0), EC 2.3.1.51
   1-hexadecanoyl-sn-glycerol 3-phosphate + Palmitoyl-ACP (n-C16:0ACP) -> acyl carrier protein + 1,2-dihexadecanoyl-sn-glycerol 3-phosphate  (cytosol)
   Genes: BC55_RS13645

59. Lysophospholipase L1 (2-acylglycerophosphotidate, n-C16:0), EC 3.1.1.5
   1-hexadecanoyl-sn-glycerol 3-phosphate + H2O -> Glycerol 3-phosphate + H+ + Hexadecanoate (n-C16:0)  (cytosol)
   Genes: BC55_RS21630

60. glycerol-3-phosphate acyltransferase (C16:1), EC 2.3.1.15
   Glycerol 3-phosphate + cis-hexadec-9-enoyl-[acyl-carrier protein] (n-C16:1) -> 1-hexadec-9-enoyl-sn-glycerol 3-phosphate + acyl carrier protein  (cytosol)
   Genes: BC55_RS26610 or (BC55_RS05415 and BC55_RS10295)

61. 1-hexadec-7-enoyl-sn-glycerol 3-phosphate O-acyltransferase (n-C16:1), EC 2.3.1.51
   1-hexadec-9-enoyl-sn-glycerol 3-phosphate + cis-hexadec-9-enoyl-[acyl-carrier protein] (n-C16:1) -> acyl carrier protein + 1,2-dihexadec-9-enoyl-sn-glycerol 3-phosphate  (cytosol)
   Genes: BC55_RS13645

62. CDP-diacylglycerol synthetase (n-C16:1), EC 2.7.7.41
   CTP + H+ + 1,2-dihexadec-9-enoyl-sn-glycerol 3-phosphate -> CDP-1,2-dihexadec-9-enoylglycerol + Diphosphate  (cytosol)
   Genes: BC55_RS17345 or BC55_RS23655

63. CDP-Diacylglycerol pyrophostatase (n-C16:1), EC 3.6.1.26
   CDP-1,2-dihexadec-9-enoylglycerol + H2O -> CMP + 2 H+ + 1,2-dihexadec-9-enoyl-sn-glycerol 3-phosphate  (cytosol)
   Genes: BC55_RS12755

64. Phosphatidylglycerol synthase (n-C16:1), EC 2.7.8.5
   CDP-1,2-dihexadec-9-enoylglycerol + Glycerol 3-phosphate -> CMP + H+ + Phosphatidylglycerophosphate (dihexadec-9-enoyl, n-C16:1)  (cytosol)
   Genes: BC55_RS18965 or BC55_RS17340

65. phosphatidylglycerol phosphate phosphatase (n-C16:1), EC 3.1.3.27
   H2O + Phosphatidylglycerophosphate (dihexadec-9-enoyl, n-C16:1) -> Phosphatidylglycerol (dihexadec-9-enoyl, n-C16:1) + phosphate  (cytosol)
   Genes: BC55_RS22190 or BC55_RS18115

66. Phosphatidylserine syntase (n-C16:1), EC 2.7.8.8
   CDP-1,2-dihexadec-9-enoylglycerol + L-serine -> CMP + H+ + phosphatidylserine (dihexadec-9-enoyl, n-C16:1)  (cytosol)
   Genes: BC55_RS20780

67. Phosphatidylserine decarboxylase (n-C16:1), EC 4.1.1.65
   H+ + phosphatidylserine (dihexadec-9-enoyl, n-C16:1) -> CO2 + phosphatidylethanolamine (dihexadec-9enoyl, n-C16:1)  (cytosol)
   Genes: BC55_RS15760

68. Lysophospholipase L1 (2-acylglycerophosphotidate, n-C16:1), EC 3.1.1.5
   1-hexadec-9-enoyl-sn-glycerol 3-phosphate + H2O -> Glycerol 3-phosphate + H+ + Hexadecenoate (n-C16:1)  (cytosol)
   Genes: BC55_RS21630

69. glycerol-3-phosphate acyltransferase (C18:0), EC 2.3.1.15
   Glycerol 3-phosphate + Octadecanoyl-ACP (n-C18:0ACP) -> 1-octadecanoyl-sn-glycerol 3-phosphate + acyl carrier protein  (cytosol)
   Genes: BC55_RS26610 or (BC55_RS05415 and BC55_RS10295)

70. stearoyl-1-acylglycerol-3-phosphate O-acyltransferase, EC 2.3.1.51
   1-octadecanoyl-sn-glycerol 3-phosphate + Stearoyl-CoA (n-C18:0CoA) -> CoA + 1,2-dioctadecanoyl-sn-glycerol 3-phosphate  (cytosol)
   Genes: BC55_RS13645

71. CDP-diacylglycerol synthetase (n-C18:0), EC 2.7.7.41
   CTP + H+ + 1,2-dioctadecanoyl-sn-glycerol 3-phosphate -> CDP-1,2-dioctadecanoylglycerol + Diphosphate  (cytosol)
   Genes: BC55_RS23655 or BC55_RS17345

72. CDP-Diacylglycerol pyrophostatase (n-C18:0), EC 3.6.1.26
   CDP-1,2-dioctadecanoylglycerol + H2O -> CMP + 2 H+ + 1,2-dioctadecanoyl-sn-glycerol 3-phosphate  (cytosol)
   Genes: BC55_RS12755

73. Phosphatidylglycerol synthase (n-C18:0), EC 2.7.8.5
   CDP-1,2-dioctadecanoylglycerol + Glycerol 3-phosphate -> CMP + H+ + Phosphatidylglycerophosphate (dioctadecanoyl, n-C18:0)  (cytosol)
   Genes: BC55_RS17340 or BC55_RS18965

74. phosphatidylglycerol phosphate phosphatase (n-C18:0), EC 3.1.3.27
   H2O + Phosphatidylglycerophosphate (dioctadecanoyl, n-C18:0) -> Phosphatidylglycerol (dioctadecanoyl, n-C18:0) + phosphate  (cytosol)
   Genes: BC55_RS22190 or BC55_RS18115

75. Phosphatidylserine syntase (n-C18:0), EC 2.7.8.8
   CDP-1,2-dioctadecanoylglycerol + L-serine -> CMP + H+ + phosphatidylserine (dioctadecanoyl, n-C18:0)  (cytosol)
   Genes: BC55_RS20780

76. Phosphatidylserine decarboxylase (n-C18:0), EC 4.1.1.65
   H+ + phosphatidylserine (dioctadecanoyl, n-C18:0) -> CO2 + phosphatidylethanolamine (dioctadecanoyl, n-C18:0)  (cytosol)
   Genes: BC55_RS15760

77. 1-octadecanoyl-sn-glycerol 3-phosphate O-acyltransferase (n-C18:0), EC 2.3.1.51
   1-octadecanoyl-sn-glycerol 3-phosphate + Octadecanoyl-ACP (n-C18:0ACP) -> acyl carrier protein + 1,2-dioctadecanoyl-sn-glycerol 3-phosphate  (cytosol)
   Genes: BC55_RS13645

78. Lysophospholipase L1 (2-acylglycerophosphotidate, n-C18:0), EC 3.1.1.5
   1-octadecanoyl-sn-glycerol 3-phosphate + H2O -> Glycerol 3-phosphate + H+ + octadecanoate (n-C18:0)  (cytosol)
   Genes: BC55_RS21630

79. glycerol-3-phosphate acyltransferase (C18:1), EC 2.3.1.15
   Glycerol 3-phosphate + cis-octadec-11-enoyl-[acyl-carrier protein] (n-C18:1) -> 1-octadec-11-enoyl-sn-glycerol 3-phosphate + acyl carrier protein  (cytosol)
   Genes: BC55_RS26610 or (BC55_RS05415 and BC55_RS10295)

80. 1-octadec-7-enoyl-sn-glycerol 3-phosphate O-acyltransferase (n-C18:1), EC 2.3.1.51
   1-octadec-11-enoyl-sn-glycerol 3-phosphate + cis-octadec-11-enoyl-[acyl-carrier protein] (n-C18:1) -> acyl carrier protein + 1,2-dioctadec-11-enoyl-sn-glycerol 3-phosphate  (cytosol)
   Genes: BC55_RS13645

81. CDP-diacylglycerol synthetase (n-C18:1), EC 2.7.7.41
   CTP + H+ + 1,2-dioctadec-11-enoyl-sn-glycerol 3-phosphate -> CDP-1,2-dioctadec-11-enoylglycerol + Diphosphate  (cytosol)
   Genes: BC55_RS23655 or BC55_RS17345

82. CDP-Diacylglycerol pyrophostatase (n-C18:1), EC 3.6.1.26
   CDP-1,2-dioctadec-11-enoylglycerol + H2O -> CMP + 2 H+ + 1,2-dioctadec-11-enoyl-sn-glycerol 3-phosphate  (cytosol)
   Genes: BC55_RS12755

83. Phosphatidylglycerol synthase (n-C18:1), EC 2.7.8.5
   CDP-1,2-dioctadec-11-enoylglycerol + Glycerol 3-phosphate -> CMP + H+ + Phosphatidylglycerophosphate (dioctadec-11-enoyl, n-C18:1)  (cytosol)
   Genes: BC55_RS17340 or BC55_RS18965

84. phosphatidylglycerol phosphate phosphatase (n-C18:1), EC 3.1.3.27
   H2O + Phosphatidylglycerophosphate (dioctadec-11-enoyl, n-C18:1) -> Phosphatidylglycerol (dioctadec-11-enoyl, n-C18:1) + phosphate  (cytosol)
   Genes: BC55_RS22190 or BC55_RS18115

85. Phosphatidylserine syntase (n-C18:1), EC 2.7.8.8
   CDP-1,2-dioctadec-11-enoylglycerol + L-serine -> CMP + H+ + phosphatidylserine (dioctadec-11-enoyl, n-C18:1)  (cytosol)
   Genes: BC55_RS20780

86. Phosphatidylserine decarboxylase (n-C18:1), EC 4.1.1.65
   H+ + phosphatidylserine (dioctadec-11-enoyl, n-C18:1) -> CO2 + phosphatidylethanolamine (dioctadec-11-enoyl, n-C18:1)  (cytosol)
   Genes: BC55_RS15760

87. Lysophospholipase L1 (2-acylglycerophosphotidate, n-C18:1), EC 3.1.1.5
   1-octadec-11-enoyl-sn-glycerol 3-phosphate + H2O -> Glycerol 3-phosphate + H+ + octadecenoate (n-C18:1)  (cytosol)
   Genes: BC55_RS21630

88. anteisopentadecanoyl-glycerol-3-phosphate O-acyltransferase, EC 2.3.1.15
   fa4coa,Anteiso-C15:0 CoA Anteisopentadecanoyl-CoA + Glycerol 3-phosphate + H+ -> 1-anteisopentadecanoyl-sn-glycerol 3-phosphate (12-methyl-tetradecanoyl, anteiso-C15) + CoA  (cytosol)
   Genes: BC55_RS26610 or (BC55_RS10295 and BC55_RS05415)

89. anteisopentadecanoyl-1-acylglycerol-3-phosphate O-acyltransferase, EC 2.3.1.51
   1-anteisopentadecanoyl-sn-glycerol 3-phosphate (12-methyl-tetradecanoyl, anteiso-C15) + fa4coa,Anteiso-C15:0 CoA Anteisopentadecanoyl-CoA -> CoA + H+ + 1,2-dianteisopentadecanoyl-sn-glycerol 3-phosphate (12-methyl-tetradecanoyl, anteiso-C15)  (cytosol)
   Genes: BC55_RS13645

90. anteisopentadecanoyl-phosphatidate cytidylyltransferase, EC 2.7.7.41
   CTP + H+ + 1,2-dianteisopentadecanoyl-sn-glycerol 3-phosphate (12-methyl-tetradecanoyl, anteiso-C15) -> CDP-1,2-dianteisopentadecanoylglycerol (12-methyl-tetradecanoyl, anteiso-C15) + Diphosphate  (cytosol)
   Genes: BC55_RS23655 or BC55_RS17345

91. anteisopentadecanoyl-CDPdiacylglycerolsn-glycerol-3-phosphate 3-phosphatidyltransferase, EC 2.7.8.5
   CDP-1,2-dianteisopentadecanoylglycerol (12-methyl-tetradecanoyl, anteiso-C15) + Glycerol 3-phosphate -> CMP + H+ + Phosphatidylglycerophosphate (12-methyl-tetradecanoyl, anteiso-C15)  (cytosol)
   Genes: BC55_RS18965 or BC55_RS17340

92. anteisopentadecanoyl-Phosphatidylglycerophosphate phosphohydrolase, EC 3.1.3.27
   H2O + Phosphatidylglycerophosphate (12-methyl-tetradecanoyl, anteiso-C15) -> Phosphatidylglycerol (12-methyl-tetradecanoyl, anteiso-C15) + phosphate  (cytosol)
   Genes: BC55_RS22190 or BC55_RS18115

93. anteisopentadecanoyl-CDPdiacylglycerol-serine O-phosphatidyltransferase, EC 2.7.8.8
   CDP-1,2-dianteisopentadecanoylglycerol (12-methyl-tetradecanoyl, anteiso-C15) + L-serine -> CMP + H+ + Phosphatidylserine (12-methyl-tetradecanoyl, anteiso-C15)  (cytosol)
   Genes: BC55_RS20780

94. anteisopentadecanoyl-phosphatidylserine decarboxylase, EC 4.1.1.65
   H+ + Phosphatidylserine (12-methyl-tetradecanoyl, anteiso-C15) -> CO2 + Phosphatidylethanolamine (12-methyl-tetradecanoyl, anteiso-C15)  (cytosol)
   Genes: BC55_RS15760

95. anteisoheptadecanoyl-glycerol-3-phosphate O-acyltransferase, EC 2.3.1.15
   fa12coa,Anteiso-C17:0 CoA Anteisoheptadecanoyl-CoA + Glycerol 3-phosphate -> 1-anteisoheptadecanoyl-sn-glycerol 3-phosphate (14-methyl-hexadecanoyl, anteiso-C17) + CoA  (cytosol)
   Genes: BC55_RS26610 or (BC55_RS05415 and BC55_RS10295)

96. anteisoheptadecanoyl-1-acylglycerol-3-phosphate O-acyltransferase, EC 2.3.1.51
   1-anteisoheptadecanoyl-sn-glycerol 3-phosphate (14-methyl-hexadecanoyl, anteiso-C17) + fa12coa,Anteiso-C17:0 CoA Anteisoheptadecanoyl-CoA -> CoA + 1,2-dianteisoheptadecanoyl-sn-glycerol 3-phosphate (14-methyl-hexadecanoyl, anteiso-C17)  (cytosol)
   Genes: BC55_RS13645

97. anteisoheptadecanoyl-phosphatidate cytidylyltransferase, EC 2.7.7.41
   CTP + H+ + 1,2-dianteisoheptadecanoyl-sn-glycerol 3-phosphate (14-methyl-hexadecanoyl, anteiso-C17) -> CDP-1,2-dianteisoheptadecanoylglycerol (14-methyl-hexadecanoyl, anteiso-C17) + Diphosphate  (cytosol)
   Genes: BC55_RS17345 or BC55_RS23655

98. anteisoheptadecanoyl-CDPdiacylglycerolsn-glycerol-3-phosphate 3-phosphatidyltransferase, EC 2.7.8.5
   CDP-1,2-dianteisoheptadecanoylglycerol (14-methyl-hexadecanoyl, anteiso-C17) + Glycerol 3-phosphate -> CMP + H+ + Phosphatidylglycerophosphate (14-methyl-hexadecanoyl, anteiso-C17)  (cytosol)
   Genes: BC55_RS17340 or BC55_RS18965

Subsystem: Glycerophospholipid metabolism